423212.4 (emmamglass/PATHGENN): Glycerophospholipid metabolism
Organism: Legionella pneumophila 2300/99 Alcoy
24 reactions and 17 genes.
The model file names no subsystems; reactions are grouped by the subsystem or pathway that their identifiers have in BiGG, VMH, KEGG or MetaCyc, so a group may be only a fragment of its pathway.
Identifiers like lpp:lpp0567 are KEGG genes, often of other species, which seem to stand in for this genome's matching genes.

reaction | equation | compartment | EC | gene rule | PMID
CTP:phosphatidate cytidyltransferase | CTP + 1,2-diacyl-sn-glycerol 3-phosphate <=> PPi + CDP-diacylglycerol | cytosol | 2.7.7.41 | lpp:lpp0567 | -
CDPdiacylglycerol:sn-glycerol-3-phosphate 3-phosphatidyltransferase | CDP-diacylglycerol + Glycerol-3-phosphate <=> CMP + Phosphatidylglycerophosphate + H+ | cytosol | 2.7.8.5 | lpa:lpa_03285 | -
Phosphatidylglycerophosphate phosphohydrolase | H2O + Phosphatidylglycerophosphate <=> Phosphate + Phosphatidylglycerol | cytosol | 3.1.3.27 | bme:BMEII1103 or lpa:lpa_01129 | -
Cdp-Diacylglycerol:Phosphatidylglycerol 3-Phosphatidyltransferase | Phosphatidylglycerol + CDP-diacylglycerol <=> Cardiolipin + CMP + H+ | cytosol | 2.7.8.- | lpa:lpa_04072 | -
cardiolipin synthase | 2 Phosphatidylglycerol <=> Glycerol + Cardiolipin | cytosol | 2.7.8.- | lpa:lpa_02723 or xph:XppCFBP6546_13635 | -
CDP-diacylglycerol:choline O-phosphatidyltransferase | Choline + CDP-diacylglycerol <=> CMP + H+ + Lecithin | cytosol | 2.7.8.24 | lph:LPV_1721 | -
S-Adenosyl-L-Methionine:Phosphatidyl-N-Dimethylethanolamine N-Methyltransferase | Phosphatidyl-N-dimethylethanolamine + S-Adenosyl-L-methionine <=> Lecithin + S-Adenosyl-homocysteine + H+ | cytosol | 2.1.1.71 | sva:SVA_2165 or lpa:lpa_03098 | -
S-Adenosyl-L-methionine:phosphatidylethanolamine N-methyltransferase | S-Adenosyl-L-methionine + Phosphatidylethanolamine <=> Phosphatidyl-N-methylethanolamine + S-Adenosyl-homocysteine + H+ | cytosol | 2.1.1.17 | sva:SVA_2165 or lpa:lpa_03098 | -
Phosphatidyl-N-Methylethanolamine N-Methyltransferase | S-Adenosyl-L-methionine + Phosphatidyl-N-methylethanolamine <=> S-Adenosyl-homocysteine + H+ + Phosphatidyl-N-dimethylethanolamine | cytosol | 2.1.1.71 | sva:SVA_2165 or lpa:lpa_03098 | -
Phosphatidylcholine 2-acylhydrolase | H2O + Lecithin <=> 2-Lysolecithin + H+ + Fatty acid | cytosol | 3.1.1.4 | sku:Sulku_2659 | -
2-Lysophosphatidylcholine Acylhydrolase | H2O + 2-Lysolecithin <=> Carboxylic acid + H+ + Glycerophosphocholine | cytosol | 3.1.1.5 | dal:Dalk_2094 | -
Phosphatidylserine 1-acylhydrolase | H2O + ps_BS <=> 2-Acyl-sn-glycero-3-phosphoserine + Carboxylic acid + H+ | cytosol | 3.1.1.32 | sku:Sulku_2659 | -
Phosphatidylethanolamine 2-acylhydrolase | H2O + Phosphatidylethanolamine <=> L-2-Lysophosphatidylethanolamine + Carboxylic acid + H+ | cytosol | 3.1.1.4 | sku:Sulku_2659 | -
Phosphatidylethanolamine 1-acylhydrolase | H2O + Phosphatidylethanolamine <=> L-1-Lysophosphatidylethanolamine + Carboxylic acid + H+ | cytosol | 3.1.1.32 | sku:Sulku_2659 | -
L-2-Lysophosphatidylethanolamine aldehydohydrolase | L-1-Lysophosphatidylethanolamine + H2O <=> Carboxylic acid + H+ + Glycerophosphoethanolamine | cytosol | 3.1.1.5 | dal:Dalk_2094 | -
1-Acyl-sn-glycero-3-phosphoethanolamine aldehydohydrolase | H2O + L-2-Lysophosphatidylethanolamine <=> Carboxylic acid + H+ + Glycerophosphoethanolamine | cytosol | 3.1.1.5 | dal:Dalk_2094 | -
Glycerophosphodiester phosphodiesterase (Glycerophosphoethanolamine) | Glycerophosphoethanolamine + H2O => Glycerol-3-phosphate + Aminoethanol + H+ | cytosol | 3.1.4.2, 3.1.4.46 | lpc:LPC_1743 or lpc:LPC_3285 | -
RXN-6841 | FAD + Glycerol-3-phosphate <=> Glycerone-phosphate + FADH2 | cytosol | 1.1.5.3, 1.1.99.5 | lpc:LPC_0829 | -
1.1.1.8-RXN | NAD + Glycerol-3-phosphate <=> NADH + H+ + Glycerone-phosphate | cytosol | 1.1.1.8, 1.1.1.94 | lpc:LPC_1774 | -
Glycerol-3-Phosphate Dehydrogenase (Nad(P)+)-(Nadp) | NADP + Glycerol-3-phosphate <=> NADPH + H+ + Glycerone-phosphate | cytosol | 1.1.1.94 | lpc:LPC_1774 | -
Sn-Glycero-3-Phosphocholine Glycerophosphohydrolase | Glycerophosphocholine + H2O => Choline + H+ + Glycerol-3-phosphate | cytosol | 3.1.4.2, 3.1.4.46 | lpc:LPC_1743 or lpc:LPC_3285 | -
2-Acyl-sn-glycero-3-phosphocholine acylhydrolase | H2O + 3-Lysolecithin <=> H+ + Glycerophosphocholine + Fatty acid | cytosol | 3.1.1.5 | dal:Dalk_2094 | -
Phosphatidylcholine 1-acylhydrolase | H2O + Lecithin <=> 3-Lysolecithin + H+ + Fatty acid | cytosol | 3.1.1.32 | sku:Sulku_2659 | -
Phsophatidyl-L-serine carboxy-lyase | H+ + ps_BS <=> CO2 + Phosphatidylethanolamine | cytosol | 4.1.1.65 | lpa:lpa_04357 | -